1981510.4 (emmamglass/ProbioticsAndWomensHealth): Thiamine metabolism
Organism: Monoglobus pectinilyticus
9 reactions and 9 genes.
The model file names no subsystems; reactions are grouped by the subsystem or pathway that their identifiers have in BiGG, VMH, KEGG or MetaCyc, so a group may be only a fragment of its pathway.
Gene identifiers with a prefix, such as cale:FDN13_05335, appear to be sequence matches in KEGG and can belong to other species.

reaction | equation | compartment | EC | gene rule | PMID
Hydroxyethylthiazole Kinase | 4-Methyl-5--2-hydroxyethyl-thiazole + ATP <=> 4-Methyl-5--2-phosphoethyl-thiazole + ADP + H+ | cytosol | 2.7.1.50 | cale:FDN13_05335 | -
Tmp-Ppase | 4-Amino-2-methyl-5-diphosphomethylpyrimidine + H+ + 4-Methyl-5--2-phosphoethyl-thiazole <=> PPi + Thiamine phosphate | cytosol | 2.5.1.3 | eac:EAL2_c21130 | -
ATP:thiamine phosphotransferase | Thiamine phosphate + ADP => Thiamin + ATP | cytosol | 2.7.1.89 | mea:Mex_1p1683 | -
Thiamine Pyrophosphokinase | ATP + Thiamin <=> TPP + AMP + H+ | cytosol | 2.7.6.2 | ccl:Clocl_2563 | -
Thiamin Diphosphate Phosphohydrolase | H2O + TPP <=> Phosphate + H+ + Thiamine phosphate | cytosol | 3.6.1.15 | rho:RHOM_09985 or emt:CPZ25_010095 or psuu:Psuf_007680 | -
Rxnqt-4191.D | H2O + Thiamine phosphate => Phosphate + H+ + Thiamin | cytosol | 3.1.3.-, 3.1.3.100, 3.1.3.2 | rho:RHOM_09985 or emt:CPZ25_010095 or psuu:Psuf_007680 | -
1-Deoxy-D-Xylulose-5-Phosphate Synthase | Pyruvate + H+ + Glyceraldehyde3-phosphate => 1-deoxy-D-xylulose5-phosphate + CO2 | cytosol | 2.2.1.7 | hsc:HVS_08760 | -
Hydroxymethylpyrimidine Kinase (Phosphorylating) | Toxopyrimidine + ATP <=> ADP + H+ + 4-Amino-5-phosphomethyl-2-methylpyrimidine | cytosol | 2.7.1.49 | beo:BEH_06995 | -
Hydroxymethylpyrimidine Phosphokinase | 4-Amino-5-phosphomethyl-2-methylpyrimidine + ATP <=> ADP + 4-Amino-2-methyl-5-diphosphomethylpyrimidine | cytosol | 2.7.4.7 | beo:BEH_06995 | -